Lipid Metabolism in an organism or community that the file does not name
Subsystem of SRR9220051.asm1 (Gibbons-Lab/2021_microbiome_course_data), a genome-scale metabolic model of an organism or community that the file does not name. It holds 8 reactions and 7 genes.
The model file names no subsystems; reactions are grouped by the subsystem or pathway that their identifiers have in BiGG, VMH, KEGG or MetaCyc, so a group may be only a fragment of its pathway.

reaction | equation | compartment | EC | gene rule | PMID
Alkaline phosphatase | Dihydroxyacetone phosphate + H2O → Dihydroxyacetone + Phosphate | cytosol | - | k141_238_35 | -
Glycerate kinase | ATP + (R)-Glycerate → 3-Phospho-D-glycerate + ADP + H+ | cytosol | - | k141_247_1 or k141_84_26 | -
Glycerophosphodiester phosphodiesterase (Glycerophosphocholine) | Sn-Glycero-3-phosphocholine + H2O → Choline + Glycerol 3-phosphate + H+ | extracellular space | - | k141_101_53 or k141_195_107 | -
Glycerophosphodiester phosphodiesterase (Glycerophosphoethanolamine) | Glycerophosphoglycerol + H2O → Glycerol 3-phosphate + Glycerol + H+ | extracellular space | - | k141_101_53 or k141_195_107 | -
Glycerophosphodiester phosphodiesterase (Glycerophosphoserine) | Glycerophosphoserine + H2O → Glycerol 3-phosphate + H+ + L-Serine | extracellular space | - | k141_101_53 or k141_195_107 | -
Glycerophosphodiester phosphodiesterase (Glycerophosphoglycerol) | Glycerophosphoglycerol [extracellular space] + H2O [cytosol] → Glycerol 3-phosphate [cytosol] + Glycerol [cytosol] + H+ [cytosol] | several | - | k141_101_53 or k141_195_107 | -
Glycerol kinase (reversible) | ATP + Glycerol → ADP + Glycerol 3-phosphate + H+ | cytosol | - | k141_5_28 | -
NAD diphosphatase, peroxisomal | H2O + NAD+ ⇌ AMP + NMN + 2 H+ | cytosol | - | k141_276_8 | -

Genes: k141_238_35, k141_247_1, k141_84_26, k141_5_28, k141_101_53, k141_195_107, k141_276_8